Organism: Mus musculus
Category: Metabolic

Summary
A triglyceride (TG, triacylglycerol, TAG, or triacylglyceride) is an ester derived from glycerol and three fatty acids. Triglycerides are the main constituents of body fat in humans and other animals, as well as vegetable fat. They are also present in the blood to enable the bidirectional transference of adipose fat and blood glucose from the liver, and are a major component of human skin oils (Wikipedia). De novo biosynthesis of triglycerides is also known as the phosphatidic acid pathway, and it is mainly associated with the liver and adipose tissue. All membrane-localized enzymes are coloured dark green in the image. First, dihydroxyacetone phosphate (or glycerone phosphate) from glycolysis is used by the cytosolic enzyme glycerol-3-phosphate dehydrogenase [NAD(+)] to synthesize sn-glycerol 3-phosphate. Second, the mitochondrial outer membrane enzyme glycerol-3-phosphate acyltransferase esterifies an acyl-group to the sn-1 position of sn-glycerol 3-phosphate to form 1-acyl-sn-glycerol 3-phosphate (lysophosphatidic acid or LPA). The next three steps are localized to the endoplasmic reticulum membrane. The enzyme 1-acyl-sn-glycerol-3-phosphate acyltransferase converts LPA into phosphatidic acid (1,2-diacyl-sn-glycerol 3-phosphate) by esterifying an acyl-group to the sn-2 position of the glycerol backbone. Next, magnesium-dependent phosphatidate phosphatase catalyzes the conversion of phosphatidic acid into diacylglycerol. Last, the enzyme diacylglycerol O-acyltransferase synthesizes triacylglycerol from diacylglycerol and a fatty acyl-CoA.

Proteins
Diacylglycerol O-acyltransferase 1 (Dgat1, Q9Z2A7); Glycerol-3-phosphate acyltransferase 1, mitochondrial (Gpam, Q61586); Phosphatidate phosphatase LPIN1 (Lpin1, Q91ZP3); 1-acyl-sn-glycerol-3-phosphate acyltransferase beta (Agpat2, Q8K3K7); Glycerol-3-phosphate dehydrogenase [NAD(+)], cytoplasmic (Gpd1, P13707)

Metabolites
Coenzyme A; DG(15:0/20:4(8Z,11Z,14Z,17Z)/0:0); Dihydroxyacetone phosphate; Docosanoyl-CoA; Eicosatetraenoyl-CoA; Glycerol 3-phosphate; Hydrogen Ion; LPA(15:0/0:0); NAD; NADH; PA(15:0/20:4(8Z,11Z,14Z,17Z)); Pentadecanoyl-CoA; Phosphate; TG(15:0/20:4(8Z,11Z,14Z,17Z)/22:0); Water

Reactions and transport
1. NADH + Dihydroxyacetone phosphate + Hydrogen Ion => NAD + Glycerol 3-phosphate; catalysed by Glycerol-3-phosphate dehydrogenase [NAD(+)], cytoplasmic (Gpd1)
2. Pentadecanoyl-CoA + Glycerol 3-phosphate => Coenzyme A + LPA(15:0/0:0); catalysed by Glycerol-3-phosphate acyltransferase 1, mitochondrial (Gpam)
3. Transport: LPA(15:0/0:0) [Mitochondrial Outer Membrane] => LPA(15:0/0:0) [Endoplasmic Reticulum Membrane]
4. LPA(15:0/0:0) + Eicosatetraenoyl-CoA => Coenzyme A + PA(15:0/20:4(8Z,11Z,14Z,17Z)); catalysed by 1-acyl-sn-glycerol-3-phosphate acyltransferase beta (Agpat2)
5. Water + PA(15:0/20:4(8Z,11Z,14Z,17Z)) => DG(15:0/20:4(8Z,11Z,14Z,17Z)/0:0) + Phosphate; catalysed by Phosphatidate phosphatase LPIN1 (Lpin1)
6. DG(15:0/20:4(8Z,11Z,14Z,17Z)/0:0) + Docosanoyl-CoA => Coenzyme A + TG(15:0/20:4(8Z,11Z,14Z,17Z)/22:0); catalysed by Diacylglycerol O-acyltransferase 1 (Dgat1)

Linked pathways
Glycolysis via Dihydroxyacetone phosphate

Pathway: De Novo Triacylglycerol Biosynthesis TG(15:0/20:4(8Z,11Z,14Z,17Z)/22:0) (SMP0065058, PW066068)